AGORA2 Escherichia coli KTE157: Butanoate metabolism
Organism: Escherichia coli KTE157
10 reactions and 11 genes.

reaction | equation | compartment | EC | gene rule | PMID
2-hydroxyglutarate dehydrogenase | 2-Oxoglutarate + H+ + NADH ⇌ 2-hydroxyglutarate + NAD+ | cytosol | 1.1.99.2 | WP_001350145.1 | -
(S)-3-Hydroxybutanoyl-coa[c] 3-epimerase | (S)-3-hydroxybutanoyl-CoA(4-) ⇌ (R)-3-hydroxybutanoyl-CoA(4-) | cytosol | 5.1.2.3 | (WKC_RS04780 or WKC_RS12460) or (WKC_RS12460 or WKC_RS04780) | -
Acetyl-CoA:acetoacetyl-CoA transferase, reversible | Acetoacetyl-CoA + Acetate ⇌ Acetoacetate + Acetyl-CoA | cytosol | 2.8.3.8 | (WKC_RS15895 or WKC_RS13035) and (WKC_RS15895 or WKC_RS13030) | -
(R)-3-Hydroxybutanoate:NAD+ oxidoreductase | (R)-3-hydroxybutyrate + NAD+ ⇌ Acetoacetate + H+ + NADH | cytosol | 1.1.1.30 | WKC_RS10800 | -
Acetyl-CoA:butyrate-CoA transferase, reversible | Acetate + Butanoyl-CoA ⇌ Acetyl-CoA + Butyrate | cytosol | 2.8.3.8 | (WKC_RS13030 or WKC_RS15895) and (WKC_RS13035 or WKC_RS15895) | -
glutaryl-CoA dehydrogenase | FAD + glutaryl-CoA(5-) + H+ → crotonoyl-CoA(4-) + CO2 + FADH2 | cytosol | 1.3.8.6 | - | -
acyl-CoA dehydrogenase (butanoyl-CoA) | crotonoyl-CoA(4-) + H+ + NADH ⇌ Butanoyl-CoA + NAD+ | cytosol | 1.3.8.1 | WKC_RS23080 | -
malate decarboxylating oxidoreductase (decarboxylating) | D-Malate + NAD+ → CO2 + NADH + Pyruvate | cytosol | 1.1.1.83 | WKC_RS0124615 and WKC_RS0124615 | -
succinate-semialdehyde dehydrogenase (NAD), reversible | H2O + NAD+ + Succinic semialdehyde ⇌ 2 H+ + NADH + Succinate | cytosol | 1.2.1.16, 1.2.1.24 | WKC_RS16685 | -
succinate-semialdehyde dehydrogenase (NADP), reversible | H2O + NADP+ + Succinic semialdehyde ⇌ 2 H+ + NADPH + Succinate | cytosol | 1.2.1.16 | WKC_RS11185 | -